modelPP_Inulinase (edkerk/pcSecYeastSpecies): genome-scale metabolic model of Komagataella phaffii GS115
File modelPP_Inulinase.mat in the GitHub repository edkerk/pcSecYeastSpecies.

The model has 29068 reactions, 20230 metabolites and 1025 genes. Metabolites by compartment: cytoplasm 10497, endoplasmic reticulum 5442, Golgi 1591, mitochondrion 1142, nucleus 720, endoplasmic reticulum membrane 210, peroxisome 194, extracellular 187, vacuolar membrane 100, cell envelope 67, vacuole 55, Golgi membrane 24, mitochondrial membrane 1.
The model file names no subsystems; reactions are grouped by the subsystem or pathway that their identifiers have in BiGG, VMH, KEGG or MetaCyc, so a group may be only a fragment of its pathway.

Subsystems (reactions, genes):
- Reactions with no subsystem: 18092, 849
- Transport: 6212, 186
- Exchange and demand reactions: 4392, 0
- Transport, Mitochondrial: 79, 0
- Transport, extracellular: 68, 0
- Transport, Nuclear: 32, 0
- Transport, Peroxisomal: 27, 0
- Nucleotide Salvage Pathway: 17, 0
- Transport, Endoplasmic Reticular: 15, 0
- Valine, leucine, and isoleucine metabolism: 8, 0
- Arginine and proline metabolism: 7, 0
- Cofactor and Prosthetic Group Biosynthesis: 6, 0
- Tryptophan metabolism: 6, 0
- Alternate Carbon Metabolism: 5, 0
- Transport, Golgi Apparatus: 5, 0
- Ubiquinone Biosynthesis: 5, 0
- Transport, Vacuolar: 5, 0
- Folate Metabolism: 4, 0
- Lysine metabolism: 4, 0
- Histidine metabolism: 4, 0
- Thiamine metabolism: 3, 0
- Tyrosine, Tryptophan, and Phenylalanine Metabolism: 3, 0
- Sterol Metabolism: 3, 0
- Transport, mitochondria: 3, 0
- Propanoate metabolism: 2, 0
- Methylglyoxal Metabolism: 2, 0
- Threonine and Lysine Metabolism: 2, 0
- Galactose metabolism: 2, 0
- Pantothenate and CoA biosynthesis: 2, 0
- Riboflavin metabolism: 2, 0
- NAD Biosynthesis: 2, 0
- D-Alanine metabolism: 2, 0
- Methionine Metabolism: 2, 0
- Cysteine Metabolism: 2, 0
- Cholesterol metabolism: 2, 0
- Membrane Lipid Metabolism: 2, 0
- Pentose phosphate pathway: 2, 0
- Tyrosine metabolism: 2, 0
- Heme Biosynthesis: 2, 0
- Quinone Biosynthesis: 2, 0
- N-Glycan biosynthesis: 1, 0
- Other Amino Acid Metabolism: 1, 0
- Arabinose Metabolism: 1, 0
- Fatty acid biosynthesis: 1, 0
- Glycine and Serine Metabolism: 1, 0
- Glycine, serine and threonine metabolism: 1, 0
- Glyoxylate Biosynthesis: 1, 0
- NAD Metabolism: 1, 0
- Pentose and glucuronate interconversions: 1, 0
- Vitamin B6 metabolism: 1, 0
- Butanoate metabolism: 1, 0
- Urea cycle/amino group metabolism: 1, 0
- --: 1, 0
- Cell Envelope Biosynthesis: 1, 0
- Terpenoid backbone biosynthesis: 1, 0
- Transport of unknown mechanism: 1, 0
- TCA cycle: 1, 0
- Vitamins & Cofactor Biosynthesis: 1, 0
- Glyoxylate and dicarboxylate metabolism: 1, 0
- Valine, leucine and isoleucine degradation: 1, 0
- Glycosylphosphatidylinositol (GPI)-anchor biosynthesis: 1, 0
- Inositol Metabolism: 1, 0
- beta-Alanine metabolism: 1, 0
- Transport, Glycosomal: 1, 0
- Starch and sucrose metabolism: 1, 0
- Fatty acid oxidation, peroxisome: 1, 0
- NO3 transport: 1, 0
- Glutamate metabolism: 1, 0
- Biomass and maintenance functions: 1, 0
- Purine and Pyrimidine Biosynthesis: 1, 0
- Fructose and mannose metabolism: 1, 0

Biomass reaction Biomass composition (g/g): 45 H2O + 45 ATP + 0.062 Lipids + 0.120213 Protein + 0.369 Carbohydrates + 0.066 RNA + 0.0013 DNA + Cofactors and small molecules => 45 H+ + 45 Phosphate + 45 ADP + Biomass

Biomass reaction Biomass composition 80:20 (g/g): 104.7 H2O + 104.7 ATP + 0.088 Lipids + 0.349 Protein + 0.359 Carbohydrates + 0.05 RNA + 0.001 DNA + Cofactors and small molecules => 104.7 H+ + 104.7 Phosphate + 104.7 ADP + Biomass